AGORA2 Escherichia coli P0304777 11: Alanine and aspartate metabolism
Organism: Escherichia coli P0304777 11
10 reactions and 13 genes.

reaction | equation | compartment | EC | gene rule | PMID
Alanine Racemase | L-alanine <-> D-alanine | cytosol | 5.1.1.1 | 1116172.3.1639.peg or 1116172.3.4746.peg | -
D-alanine--D-alanine ligase (EC 6.3.2.4) | 2 D-alanine + ATP -> ADP + D-Alanyl-D-alanine + H+ + phosphate | cytosol | 6.3.2.4 | - | -
D-Amino acid dehydrogenase | D-alanine + FAD + H2O -> FADH2 + Ammonium + Pyruvate | cytosol | 1.4.99.1 | ECP030477711_RS08220 | -
Argininosuccinate Lyase | N(omega)-(L-Arginino)succinate <-> L-arginine + Fumarate | cytosol | 4.3.2.1 | 1116172.3.1600_25.peg or 1116172.3.4644_26.peg | -
Argininosuccinate Synthase | L-aspartate + ATP + L-citrulline -> AMP + N(omega)-(L-Arginino)succinate + H+ + Diphosphate | cytosol | 6.3.4.5 | 1116172.3.3823_23.peg | -
Asparagine Synthase (Glutamine-Hydrolysing) | L-aspartate + ATP + L-glutamine + H2O -> AMP + L-asparagine + L-glutamate + H+ + Diphosphate | cytosol | 6.3.5.4 | 1116172.3.1035_11.peg | -
L-Asparagine Amidohydrolase / Cyanoamino Acid Metabolism / Nitrogen Metabolism Ec:3.5.1.1 Ec:3.5.1.38 | L-asparagine + H2O -> L-aspartate + Ammonium | cytosol | 3.5.1.38 | 1116172.3.2225_16.peg or 1116172.3.3544_15.peg | -
asparagine synthetase | L-aspartate + ATP + Ammonium -> AMP + L-asparagine + H+ + Diphosphate | cytosol | 6.3.1.1 | 1116172.3.4432.peg | -
L-aspartase | L-aspartate -> Fumarate + Ammonium | cytosol | 4.3.1.1 | ECP030477711_RS24345 | -
Aspartate Transaminase | 2-Oxoglutarate + L-aspartate <-> L-glutamate + Oxaloacetate | cytosol | 2.6.1.1 | 1116172.3.1348.peg or 1116172.3.5068.peg | -